SRR9205534.asm1 (Gibbons-Lab/2021_microbiome_course_data): Pyruvate metabolism
Organism: an organism or community that the file does not name
20 reactions and 24 genes.
The model file names no subsystems; reactions are grouped by the subsystem or pathway that their identifiers have in BiGG, VMH, KEGG or MetaCyc, so a group may be only a fragment of its pathway.

- Acetate + ATP <-> Acetyl-adenylate + Diphosphate in the cytosol. AADb, encoded by k141_55_53.
- Acetyl-adenylate + CoA <-> Acetyl-CoA + AMP in the cytosol. AADa, encoded by k141_55_53.
- Acetaldehyde + CoA + NAD+ <-> Acetyl-CoA + H+ + NADH in the cytosol. Acetaldehyde dehydrogenase (acetylating) (EC 1.2.1.10), encoded by k141_55_139 or k141_60_74.
- Acetyl-CoA + Phosphate <-> Acetyl phosphate + CoA in the cytosol. Phosphotransacetylase (EC 2.3.1.8), encoded by k141_13_60 or k141_32_40.
- Acetate + ATP <-> Acetyl phosphate + ADP in the cytosol. Acetate kinase (EC 2.7.2.1, 2.7.2.15), encoded by k141_13_61 or k141_41_37.
- Acetate + Succinyl-CoA <-> Acetyl-CoA + Succinate in the cytosol. Succinyl-CoA:acetate CoA transferase (EC 2.8.3.18), encoded by k141_44_553.
- Acetate + ATP + CoA -> Acetyl-CoA + AMP + Diphosphate in the cytosol. Acetyl-CoA synthetase (EC 6.2.1.1), encoded by k141_55_53.
- Acetol cytosol + H+ + NADPH -> (S)-Propane-1,2-diol + NADP+ in the cytosol. Aldose reductase (acetol), encoded by k141_38_97 or k141_45_113.
- ATP [cytosol] + H2O [cytosol] + Sodium [cytosol] -> ADP [cytosol] + H+ [cytosol] + Sodium [extracellular space] + Phosphate [cytosol]. Sodium transport out via ABC system (EC 3.6.3.15, 3.6.3.7), encoded by k141_38_78 or (k141_44_583 and k141_44_584).
- H+ + Oxaloacetate -> CO2 + Pyruvate in the cytosol. Oxaloacetate decarboxylase (EC 1.1.1.38, 1.1.1.40, 4.1.1.3), encoded by k141_32_40 or (k141_40_100 and k141_40_38).
- D-3-Amino-isobutanoate + Pyruvate <-> 2-Methyl-3-oxopropanoate + L-Alanine in the cytosol. D3AIBT, no gene assigned.
- D-Lactate + NAD+ <-> H+ + NADH + Pyruvate in the cytosol. D-lactate dehydrogenase (EC 1.1.1.28), encoded by k141_45_116.
- CoA + Pyruvate -> Acetyl-CoA + Formate in the cytosol. Pyruvate formate lyase (EC 2.3.1.54), encoded by k141_44_236 or k141_49_17 or k141_49_18 or (k141_44_235 and k141_44_236) or (k141_44_235 and k141_49_18) or (k141_49_17 and k141_49_18).
- CoA + Flavodoxin (oxidized) - obsolete + H+ + Pyruvate -> Acetyl-CoA + CO2 + Flavodoxin (reduced) - obsolete in the cytosol. Pyruvate flavodoxin oxidoreductase (EC 1.2.7.-, 1.2.7.1), encoded by k141_13_28.
- H+ [cytosol] + 2 Sodium [cytosol] + Oxaloacetate [cytosol] -> CO2 [cytosol] + 2 Sodium [periplasm] + Pyruvate [cytosol]. Oxaloacetate decarboxylase sodium pump, encoded by k141_40_100 and k141_40_38.
- Acetaldehyde + H+ + NADH <-> Ethanol + NAD+ in the cytosol. Alcohol dehydrogenase  reverse rxn  acetaldehyde   ethanol (EC 1.1.1.1, 1.1.1.71), encoded by k141_60_74.
- Ethanol + NAD+ <-> Acetaldehyde + H+ + NADH in the cytosol. Alcohol dehydrogenase (ethanol) (EC 1.1.1.1, 1.1.1.71), encoded by k141_55_139 or k141_60_74.
- Reduced glutathione + D-Lactaldehyde + NAD+ <-> H+ + (R)-S-Lactoylglutathione + NADH in the cytosol. D-Lactaldehyde NAD+ oxidoreductase (glutathione-formylating), no gene assigned.
- Reduced glutathione + H+ + Methylglyoxal -> S-lactoyl-glutathione in the cytosol. MLG, encoded by k141_12_25 or k141_45_57.
- H2O + S-lactoyl-glutathione -> Reduced glutathione + 2 H+ + D-Lactate in the cytosol. SLGH, encoded by k141_60_124.

Genes: k141_55_53, k141_55_139, k141_60_74, k141_13_61, k141_41_37, k141_38_97, k141_45_113, k141_45_116, k141_12_25, k141_45_57, k141_38_78, k141_44_583, k141_44_584, k141_32_40, k141_40_100, k141_40_38, k141_44_236, k141_49_17, k141_49_18, k141_44_235, k141_13_28, k141_13_60, k141_60_124, k141_44_553